A KEGG organism pathway
Organism: Ephemeroptericola cinctiostellae (Prokaryotes > Bacteria > Betaproteobacteria > Ephemeroptericola)
Genes are placed on KEGG's reference pathway by orthology. The organism may not use every step.

Reaction sequence 1:
1. Oxaloacetate + Acetyl-CoA => Citrate. Citrate + CoA <=> Acetyl-CoA + H2O + Oxaloacetate (R00351, EC 2.3.3.1, 2.3.3.5). Catalysed by citrate synthase: aarA (DTO96_101690); 2-methylcitrate synthase: prpC (DTO96_101977).
2. Citrate => Isocitrate. Citrate <=> cis-Aconitate + H2O (R01325, EC 4.2.1.3). Catalysed by aconitate hydratase: acn (DTO96_101282); aconitate hydratase 2 / 2-methylisocitrate dehydratase: acnB (DTO96_101798). Then: Isocitrate <=> cis-Aconitate + H2O (R01900, EC 4.2.1.3). Catalysed by aconitate hydratase: acn; aconitate hydratase 2 / 2-methylisocitrate dehydratase: acnB. Alternatively: Citrate <=> Isocitrate (R01324, EC 4.2.1.3). Catalysed by aconitate hydratase: acn; aconitate hydratase 2 / 2-methylisocitrate dehydratase: acnB.
3. Isocitrate => 2-Oxoglutarate. Isocitrate + NADP+ <=> Oxalosuccinate + NADPH + H+ (R01899, EC 1.1.1.42). Catalysed by isocitrate dehydrogenase: icd (DTO96_101580). Then: Oxalosuccinate <=> 2-Oxoglutarate + CO2 (R00268, EC 1.1.1.42). Catalysed by isocitrate dehydrogenase: icd. Alternatively: Isocitrate + NADP+ <=> 2-Oxoglutarate + CO2 + NADPH + H+ (R00267, EC 1.1.1.42). Catalysed by isocitrate dehydrogenase: icd.

Reaction sequence 2:
1. L-Glutamate => N-Acetyl-L-glutamate. Acetyl-CoA + L-Glutamate <=> CoA + N-Acetyl-L-glutamate (R00259, EC 2.3.1.1). Catalysed by glutamate N-acetyltransferase / amino-acid N-acetyltransferase: argJ (DTO96_100343); amino-acid N-acetyltransferase: argA (DTO96_101079).
2. N-Acetyl-L-glutamate => N-Acetyl-L-glutamate 5-phosphate. ATP + N-Acetyl-L-glutamate <=> ADP + N-Acetyl-L-glutamate 5-phosphate (R02649, EC 2.7.2.8). Catalysed by acetylglutamate kinase: argB (DTO96_100312).
3. N-Acetyl-L-glutamate 5-phosphate => N-Acetyl-L-glutamate 5-semialdehyde. N-Acetyl-L-glutamate 5-semialdehyde + Orthophosphate + NADP+ <=> N-Acetyl-L-glutamate 5-phosphate + NADPH + H+ (R03443, EC 1.2.1.38). Catalysed by N-acetyl-gamma-glutamyl-phosphate reductase: argC (DTO96_100858).
4. N-Acetyl-L-glutamate 5-semialdehyde => N-Acetylornithine. N-Acetylornithine + 2-Oxoglutarate <=> N-Acetyl-L-glutamate 5-semialdehyde + L-Glutamate (R02283, EC 2.6.1.11). Catalysed by acetylornithine/N-succinyldiaminopimelate aminotransferase: argD (DTO96_101823).
5. N-Acetylornithine => L-Ornithine. N-Acetylornithine + L-Glutamate <=> L-Ornithine + N-Acetyl-L-glutamate (R02282, EC 2.3.1.35). Catalysed by glutamate N-acetyltransferase / amino-acid N-acetyltransferase: argJ.

Reaction sequence 3:
1. 3-Methyl-2-oxobutanoic acid + Acetyl-CoA => alpha-Isopropylmalate. alpha-Isopropylmalate + CoA <=> Acetyl-CoA + 3-Methyl-2-oxobutanoic acid + H2O (R01213, EC 2.3.3.13). Catalysed by 2-isopropylmalate synthase: leuA (DTO96_101634).
2. alpha-Isopropylmalate => (2R,3S)-3-Isopropylmalate. alpha-Isopropylmalate <=> 2-Isopropylmaleate + H2O (R03968, EC 4.2.1.33). Catalysed by 3-isopropylmalate/(R)-2-methylmalate dehydratase large subunit: leuC1 (DTO96_101405); 3-isopropylmalate/(R)-2-methylmalate dehydratase small subunit: leuD1 (DTO96_101407). Then: (2R,3S)-3-Isopropylmalate <=> 2-Isopropylmaleate + H2O (R04001, EC 4.2.1.33). Catalysed by 3-isopropylmalate/(R)-2-methylmalate dehydratase large subunit: leuC1; 3-isopropylmalate/(R)-2-methylmalate dehydratase small subunit: leuD1.
3. (2R,3S)-3-Isopropylmalate => 4-Methyl-2-oxopentanoate. (2R,3S)-3-Isopropylmalate + NAD+ <=> (2S)-2-Isopropyl-3-oxosuccinate + NADH + H+ (R04426, EC 1.1.1.85). Catalysed by 3-isopropylmalate dehydrogenase: leuB (DTO96_101408). Then: 4-Methyl-2-oxopentanoate + CO2 <=> (2S)-2-Isopropyl-3-oxosuccinate (R01652). Non-enzymatic.

Reaction sequence 4 (genes listed for only part of it):
1. Pyruvate => (S)-2-Acetolactate. (S)-2-Acetolactate + CO2 <=> 2 Pyruvate (R00226, EC 2.2.1.6). Catalysed by acetolactate synthase I/II/III large subunit: aruI (DTO96_100430), ilvI (DTO96_102272); acetolactate synthase I/III small subunit: ilvH (DTO96_102271).
2. (S)-2-Acetolactate <=> 3-Hydroxy-3-methyl-2-oxobutanoic acid (R05071, EC 1.1.1.86). Catalysed by ketol-acid reductoisomerase: ilvC (DTO96_102270).
3. 3-Hydroxy-3-methyl-2-oxobutanoic acid => (R)-2,3-Dihydroxy-3-methylbutanoate. (R)-2,3-Dihydroxy-3-methylbutanoate + NADP+ <=> 3-Hydroxy-3-methyl-2-oxobutanoic acid + NADPH + H+ (R04440, EC 1.1.1.86). Catalysed by ketol-acid reductoisomerase: ilvC.
* Alternative to steps 2-3: (S)-2-Acetolactate => (R)-2,3-Dihydroxy-3-methylbutanoate. (R)-2,3-Dihydroxy-3-methylbutanoate + NADP+ <=> (S)-2-Acetolactate + NADPH + H+ (R04439, EC 1.1.1.86). Catalysed by ketol-acid reductoisomerase: ilvC.
4. (R)-2,3-Dihydroxy-3-methylbutanoate => 3-Methyl-2-oxobutanoic acid. (R)-2,3-Dihydroxy-3-methylbutanoate <=> 3-Methyl-2-oxobutanoic acid + H2O (R04441, EC 4.2.1.9). Catalysed by dihydroxy-acid dehydratase: ilvD (DTO96_102358).
5. 3-Methyl-2-oxobutanoic acid <=> L-Valine. Reaction R01214. No gene is listed for this step.
6. New starting compound: 2-Oxobutanoate => (S)-2-Aceto-2-hydroxybutanoate. Pyruvate + 2-Oxobutanoate <=> (S)-2-Aceto-2-hydroxybutanoate + CO2 (R08648, EC 2.2.1.6). Catalysed by acetolactate synthase I/II/III large subunit: aruI, ilvI; acetolactate synthase I/III small subunit: ilvH.
7. (S)-2-Aceto-2-hydroxybutanoate <=> (R)-3-Hydroxy-3-methyl-2-oxopentanoate (R05069, EC 1.1.1.86). Catalysed by ketol-acid reductoisomerase: ilvC.
8. (R)-3-Hydroxy-3-methyl-2-oxopentanoate => (R)-2,3-Dihydroxy-3-methylpentanoate. (R)-2,3-Dihydroxy-3-methylpentanoate + NADP+ <=> (R)-3-Hydroxy-3-methyl-2-oxopentanoate + NADPH + H+ (R05068, EC 1.1.1.86). Catalysed by ketol-acid reductoisomerase: ilvC.
9. (R)-2,3-Dihydroxy-3-methylpentanoate => (S)-3-Methyl-2-oxopentanoic acid. (R)-2,3-Dihydroxy-3-methylpentanoate <=> (S)-3-Methyl-2-oxopentanoic acid + H2O (R05070, EC 4.2.1.9). Catalysed by dihydroxy-acid dehydratase: ilvD.
10. (S)-3-Methyl-2-oxopentanoic acid <=> L-Isoleucine. Reaction R02199. No gene is listed for this step.

Reaction sequence 5 (genes listed for only part of it):
1. Pyruvate => (R)-2-Methylmalate. Reaction R07399. No gene is listed for this step.
2. (R)-2-Methylmalate => 2-Methylmaleate. (R)-2-Methylmalate <=> 2-Methylmaleate + H2O (R03896, EC 4.2.1.35). Catalysed by 3-isopropylmalate/(R)-2-methylmalate dehydratase large subunit: leuC1; 3-isopropylmalate/(R)-2-methylmalate dehydratase small subunit: leuD1.
3. 2-Methylmaleate => D-erythro-3-Methylmalate. 2-Methylmaleate + H2O <=> D-erythro-3-Methylmalate (R03898, EC 4.2.1.35). Catalysed by 3-isopropylmalate/(R)-2-methylmalate dehydratase large subunit: leuC1; 3-isopropylmalate/(R)-2-methylmalate dehydratase small subunit: leuD1.
4. D-erythro-3-Methylmalate => 2-Oxobutanoate. 2-Oxobutanoate + CO2 + NADH + H+ <=> D-erythro-3-Methylmalate + NAD+ (R00994, EC 1.1.1.85). Catalysed by 3-isopropylmalate dehydrogenase: leuB.

Further reactions:
* L-Aspartate => 4-Phospho-L-aspartate. ATP + L-Aspartate <=> ADP + 4-Phospho-L-aspartate (R00480, EC 2.7.2.4). Catalysed by aspartate kinase: DTO96_100587.
* 4-Phospho-L-aspartate => L-Aspartate 4-semialdehyde. L-Aspartate 4-semialdehyde + Orthophosphate + NADP+ <=> 4-Phospho-L-aspartate + NADPH + H+ (R02291, EC 1.2.1.11). Catalysed by aspartate-semialdehyde dehydrogenase: asd (DTO96_101411).
* 2-Oxoglutarate <=> L-Glutamate. L-Alanine + 2-Oxoglutarate <=> Pyruvate + L-Glutamate (R00258, EC 2.6.1.2). Catalysed by alanine-synthesizing transaminase: alaA (DTO96_101845).
* 2-Oxoglutarate => Succinyl-CoA. 2-Oxoglutarate + CoA + NAD+ <=> Succinyl-CoA + CO2 + NADH + H+ (R08549, EC 1.2.1.105). Catalysed by 2-oxoglutarate dehydrogenase E1 component: sucA (DTO96_101686); dihydrolipoyl dehydrogenase: lpdA (DTO96_100113), pdhD (DTO96_101558), lpd (DTO96_101683); 2-oxoglutarate dehydrogenase E2 component (dihydrolipoamide succinyltransferase): sucB (DTO96_101685).
* 2-Oxoadipate => Glutaryl-CoA. 2-Oxoadipate + CoA + NAD+ <=> Glutaryl-CoA + CO2 + NADH + H+ (R01933, EC 1.2.1.-). Catalysed by dihydrolipoyl dehydrogenase: lpdA, pdhD, lpd; 2-oxoglutarate dehydrogenase E2 component (dihydrolipoamide succinyltransferase): sucB.
* 2-Oxoadipate <=> L-2-Aminoadipate. L-2-Aminoadipate + 2-Oxoglutarate <=> 2-Oxoadipate + L-Glutamate (R01939, EC 2.6.1.39). Catalysed by 2-aminoadipate transaminase: lysN_1 (DTO96_101870).
* Pyruvate => Acetyl-CoA. Pyruvate + CoA + NAD+ <=> Acetyl-CoA + CO2 + NADH + H+ (R00209, EC 1.2.1.104). Catalysed by pyruvate dehydrogenase E1 component: aceE (DTO96_100118); dihydrolipoyl dehydrogenase: lpdA, pdhD, lpd; pyruvate dehydrogenase E2 component (dihydrolipoyllysine-residue acetyltransferase): aceF (DTO96_100116).
* 3-Methyl-2-oxobutanoic acid => 2-Methylpropanoyl-CoA. 3-Methyl-2-oxobutanoic acid + CoA + NAD+ <=> 2-Methylpropanoyl-CoA + CO2 + NADH + H+ (R01210, EC 1.2.1.25). Catalysed by dihydrolipoyl dehydrogenase: lpdA, pdhD, lpd.
* (S)-3-Methyl-2-oxopentanoic acid => (S)-2-Methylbutanoyl-CoA. (S)-3-Methyl-2-oxopentanoic acid + CoA + NAD+ <=> (S)-2-Methylbutanoyl-CoA + CO2 + NADH + H+ (R03171, EC 1.2.1.25). Catalysed by dihydrolipoyl dehydrogenase: lpdA, pdhD, lpd.
* alpha-Isopropylmalate => (2R,3S)-3-Isopropylmalate. (2R,3S)-3-Isopropylmalate <=> alpha-Isopropylmalate (R10170, EC 4.2.1.33). Catalysed by 3-isopropylmalate/(R)-2-methylmalate dehydratase large subunit: leuC1; 3-isopropylmalate/(R)-2-methylmalate dehydratase small subunit: leuD1.
* (2R,3S)-3-Isopropylmalate => 4-Methyl-2-oxopentanoate. (2R,3S)-3-Isopropylmalate + NAD+ <=> 4-Methyl-2-oxopentanoate + CO2 + NADH + H+ (R10052, EC 1.1.1.85). Catalysed by 3-isopropylmalate dehydrogenase: leuB.
* 4-Methyl-2-oxopentanoate => 3-Methylbutanoyl-CoA. 4-Methyl-2-oxopentanoate + CoA + NAD+ <=> 3-Methylbutanoyl-CoA + CO2 + NADH + H+ (R01651, EC 1.2.1.25). Catalysed by dihydrolipoyl dehydrogenase: lpdA, pdhD, lpd.
* L-Alanine <=> Pyruvate. L-Alanine + Glyoxylate <=> Pyruvate + Glycine (R00369, EC 2.6.1.-). Catalysed by 2-aminoadipate transaminase: lysN_1.
* 2-(2'-Methylthio)ethylmalic acid <=> 3-(2'-Methylthio)ethylmalic acid (R08620, EC 4.2.1.170). Catalysed by 3-isopropylmalate/(R)-2-methylmalate dehydratase large subunit: leuC1.
* 2-(3'-Methylthio)propylmalic acid <=> 3-(3'-Methylthio)propylmalic acid (R08624, EC 4.2.1.170). Catalysed by 3-isopropylmalate/(R)-2-methylmalate dehydratase large subunit: leuC1.
* 2-(4'-Methylthio)butylmalic acid <=> 3-(4'-Methylthio)butylmalic acid (R08628, EC 4.2.1.170). Catalysed by 3-isopropylmalate/(R)-2-methylmalate dehydratase large subunit: leuC1.
* 2-(5'-Methylthio)pentylmalic acid <=> 3-(5'-Methylthio)pentylmalic acid (R08634, EC 4.2.1.170). Catalysed by 3-isopropylmalate/(R)-2-methylmalate dehydratase large subunit: leuC1.
* 2-(6'-Methylthio)hexylmalic acid <=> 3-(6'-Methylthio)hexylmalic acid (R08641, EC 4.2.1.170). Catalysed by 3-isopropylmalate/(R)-2-methylmalate dehydratase large subunit: leuC1.
* 2-(7'-Methylthio)heptylmalic acid <=> 3-(7'-Methylthio)heptylmalic acid (R08645, EC 4.2.1.170). Catalysed by 3-isopropylmalate/(R)-2-methylmalate dehydratase large subunit: leuC1.

Name of this pathway: 2-Oxocarboxylic acid metabolism - Ephemeroptericola cinctiostellae
KEGG pathway hyf01210
Class: Pathway map

2-Oxocarboxylic acids, also called 2-oxo acids and alpha-keto acids, are the most elementary set of metabolites that includes pyruvate (2-oxopropanoate), 2-oxobutanoate, oxaloacetate (2-oxosuccinate) and 2-oxoglutarate. This diagram illustrates the architecture of chain extension and modification reaction modules for 2-oxocarboxylic acids. The chain extension module RM001 is a tricarboxylic pathway where acetyl-CoA derived carbon is used to extend the chain length by one. The chain modification modules RM002 (including RM032) and RM033, together with a reductive amination step (RC00006 or RC00036), generate basic and branched-chain amino acids, respectively. The modification module RM030 is used in the biosynthesis of glucosinolates, a class of plant secondary metabolites, for conversion to oxime followed by addition of thio-glucose moiety. Furthermore, the chain extension from 2-oxoadipate to 2-oxosuberate is followed by coenzyme B biosynthesis in methonogenic archaea.

Modules complete in this genome:
* Ornithine biosynthesis, glutamate => ornithine (M00028)
* Citrate cycle, first carbon oxidation, oxaloacetate => 2-oxoglutarate (M00010)
* Citrate cycle, second carbon oxidation, 2-oxoglutarate => oxaloacetate (M00011)
* Leucine biosynthesis, 2-oxoisovalerate => 2-oxoisocaproate (M00432)
* Pyruvate oxidation, pyruvate => acetyl-CoA (M00307)
